Cardiolipin Biosynthesis CL(i-12:0/i-15:0/i-12:0/a-17:0) (SMP0052143, PW053051)

Organism: Homo sapiens
Category: Disease

Summary:
Cardiolipin (CL) is an important component of the inner mitochondrial membrane where it constitutes about 20% of the total lipid composition. It is essential for the optimal function of numerous enzymes that are involved in mitochondrial energy metabolism. (Wikipedia) Cardiolipin biosynthesis occurs mainly in the mitochondria, but there also exists an alternative synthesis route for CDP-diacylglycerol that takes place in the endoplasmic reticulum. This second route may supplement this pathway. All membrane-localized enzymes are coloured dark green in the image. First, dihydroxyacetone phosphate (or glycerone phosphate) from glycolysis is used by the cytosolic enzyme glycerol-3-phosphate dehydrogenase [NAD(+)] to synthesize sn-glycerol 3-phosphate. Second, the mitochondrial outer membrane enzyme glycerol-3-phosphate acyltransferase esterifies an acyl-group to the sn-1 position of sn-glycerol 3-phosphate to form 1-acyl-sn-glycerol 3-phosphate (lysophosphatidic acid or LPA). Third, the enzyme 1-acyl-sn-glycerol-3-phosphate acyltransferase converts LPA into phosphatidic acid (PA or 1,2-diacyl-sn-glycerol 3-phosphate) by esterifying an acyl-group to the sn-2 position of the glycerol backbone. PA is then transferred to the inner mitochondrial membrane to continue cardiolipin synthesis. Fourth, magnesium-dependent phosphatidate cytidylyltransferase catalyzes the conversion of PA into CDP-diacylglycerol. Fifth, CDP-diacylglycerol--glycerol-3-phosphate 3-phosphatidyltransferase synthesizes phosphatidylglycerophosphate (PGP). Sixth, phosphatidylglycerophosphatase and protein-tyrosine phosphatase dephosphorylates PGP to form phosphatidylglycerol (PG). Last, cardiolipin synthase catalyzes the synthesis of cardiolipin by transferring a phosphatidyl group from a second CDP-diacylglycerol to PG. It requires a divalent metal cation cofactor. Newly synthesized cardiolipins undergo remodeling, a process carried out by the enzyme tafazzin. A mutated tafazzin gene disrupts this post-synthetic remodeling and causes Barth syndrome (BTHS), an X-linked human disease (PMID: 16973164). BTHS patients seem to lack acyl specificity and consequently, many potential cardiolipin species can exist (PMID: 16226238).

Proteins:
Phosphatidate cytidylyltransferase 2 (CDS2, O95674); Cardiolipin synthase (CRLS1, Q9UJA2); CDP-diacylglycerol--glycerol-3-phosphate 3-phosphatidyltransferase, mitochondrial (PGS1, Q32NB8); Glycerol-3-phosphate acyltransferase 1, mitochondrial (GPAM, Q9HCL2); Glycerol-3-phosphate dehydrogenase [NAD(+)], cytoplasmic (GPD1, P21695); Phosphatidylglycerophosphatase and protein-tyrosine phosphatase 1 (PTPMT1, Q8WUK0); 1-acyl-sn-glycerol-3-phosphate acyltransferase epsilon (AGPAT5, Q9NUQ2)

Metabolites:
CDP-DG(i-12:0/a-17:0); CDP-DG(i-12:0/i-15:0); CL(i-12:0/i-15:0/i-12:0/a-17:0); Coenzyme A; Cytidine monophosphate; Cytidine triphosphate; Dihydroxyacetone phosphate; Glycerol 3-phosphate; Hydrogen Ion; Isododecanoyl-CoA; Isopentadecanoyl-CoA; LPA(i-12:0/0:0); NAD; NADH; PA(i-12:0/i-15:0); PG(i-12:0/i-15:0); PGP(i-12:0/i-15:0); Phosphate; Pyrophosphate; Water

Steps:
1. NADH + Dihydroxyacetone phosphate + Hydrogen Ion => NAD + Glycerol 3-phosphate; catalysed by Glycerol-3-phosphate dehydrogenase [NAD(+)], cytoplasmic (GPD1)
2. Isododecanoyl-CoA + Glycerol 3-phosphate => Coenzyme A + LPA(i-12:0/0:0); catalysed by Glycerol-3-phosphate acyltransferase 1, mitochondrial (GPAM)
3. LPA(i-12:0/0:0) + Isopentadecanoyl-CoA => Coenzyme A + PA(i-12:0/i-15:0); catalysed by 1-acyl-sn-glycerol-3-phosphate acyltransferase epsilon (AGPAT5)
4. Cytidine triphosphate + PA(i-12:0/i-15:0) => Pyrophosphate + CDP-DG(i-12:0/i-15:0); catalysed by Phosphatidate cytidylyltransferase 2 (CDS2); EC 2.7.7.41
5. Glycerol 3-phosphate + CDP-DG(i-12:0/i-15:0) => PGP(i-12:0/i-15:0) + Cytidine monophosphate; catalysed by CDP-diacylglycerol--glycerol-3-phosphate 3-phosphatidyltransferase, mitochondrial (PGS1); EC 2.7.8.5
6. PGP(i-12:0/i-15:0) + Water => PG(i-12:0/i-15:0) + Phosphate; catalysed by Phosphatidylglycerophosphatase and protein-tyrosine phosphatase 1 (PTPMT1)
7. PG(i-12:0/i-15:0) + CDP-DG(i-12:0/a-17:0) => Cytidine monophosphate + CL(i-12:0/i-15:0/i-12:0/a-17:0); catalysed by Cardiolipin synthase (CRLS1)

Linked pathways:
Glycolysis via Dihydroxyacetone phosphate

References:
PMID 16678169, PMID 21173190, PMID 22409430, PMID 18238778, PMID 16460752, PMID 24549054, PMID 7772607, PMID 14702039, PMID 17974005